908337.3 (emmamglass/ProbioticsAndWomensHealth): Glycerophospholipid metabolism
Organism: Eremococcus coleocola ACS-139-V-Col8
12 reactions and 10 genes.
The model file names no subsystems; reactions are grouped by the subsystem or pathway that their identifiers have in BiGG, VMH, KEGG or MetaCyc, so a group may be only a fragment of its pathway.
Gene identifiers with a prefix, such as abae:CL176_05335, appear to be sequence matches in KEGG and can belong to other species.

1. CTP:phosphatidate cytidyltransferase, EC 2.7.7.41
   CTP + 1,2-diacyl-sn-glycerol 3-phosphate ⇌ CDP-diacylglycerol + PPi  (cytosol)
   Genes: abae:CL176_05335

2. CDPdiacylglycerol:sn-glycerol-3-phosphate 3-phosphatidyltransferase, EC 2.7.8.5
   Glycerol-3-phosphate + CDP-diacylglycerol ⇌ CMP + H+ + Phosphatidylglycerophosphate  (cytosol)
   Genes: jeh:EJN90_11845 or lsi:HN6_00933

3. Phosphatidylglycerophosphate phosphohydrolase, EC 3.1.3.27
   Phosphatidylglycerophosphate + H2O ⇌ Phosphatidylglycerol + Phosphate  (cytosol)
   Genes: bcl:ABC3193

4. cardiolipin synthase, EC 2.7.8.-
   2 Phosphatidylglycerol ⇌ Cardiolipin + Glycerol  (cytosol)
   Genes: xph:XppCFBP6546_13635 or abae:CL176_11725

5. L-2-Lysophosphatidylethanolamine aldehydohydrolase, EC 3.1.1.5
   L-1-Lysophosphatidylethanolamine + H2O ⇌ Carboxylic acid + H+ + Glycerophosphoethanolamine  (cytosol)
   Genes: dal:Dalk_2094

6. 1-Acyl-sn-glycero-3-phosphoethanolamine aldehydohydrolase, EC 3.1.1.5
   L-2-Lysophosphatidylethanolamine + H2O ⇌ Carboxylic acid + H+ + Glycerophosphoethanolamine  (cytosol)
   Genes: dal:Dalk_2094

7. 2-Lysophosphatidylcholine Acylhydrolase, EC 3.1.1.5
   2-Lysolecithin + H2O ⇌ Carboxylic acid + H+ + Glycerophosphocholine  (cytosol)
   Genes: dal:Dalk_2094

8. Sn-Glycero-3-Phosphocholine Glycerophosphohydrolase, EC 3.1.4.2, 3.1.4.46
   Glycerophosphocholine + H2O → Choline + H+ + Glycerol-3-phosphate  (cytosol)
   Genes: auh:AWM75_02060 or pyg:AWM70_04390

9. 1.1.1.8-RXN, EC 1.1.1.94
   NAD + Glycerol-3-phosphate ⇌ NADH + H+ + Glycerone-phosphate  (cytosol)
   Genes: adc:FOC79_03640

10. Glycerol-3-Phosphate Dehydrogenase (Nad(P)+)-(Nadp), EC 1.1.1.94
   NADP + Glycerol-3-phosphate ⇌ NADPH + H+ + Glycerone-phosphate  (cytosol)
   Genes: adc:FOC79_03640

11. 2-Acyl-sn-glycero-3-phosphocholine acylhydrolase, EC 3.1.1.5
   3-Lysolecithin + H2O ⇌ H+ + Glycerophosphocholine + Fatty acid  (cytosol)
   Genes: dal:Dalk_2094

12. Glycerophosphodiester phosphodiesterase (Glycerophosphoethanolamine), EC 3.1.4.2, 3.1.4.46
   Glycerophosphoethanolamine + H2O → Glycerol-3-phosphate + Aminoethanol + H+  (cytosol)
   Genes: auh:AWM75_02060 or pyg:AWM70_04390

Genes: bcl:ABC3193, auh:AWM75_02060, pyg:AWM70_04390, abae:CL176_05335, adc:FOC79_03640, jeh:EJN90_11845, lsi:HN6_00933, xph:XppCFBP6546_13635, abae:CL176_11725, dal:Dalk_2094